NT5052 (franciscozorrilla/melanie_screen_GEMs): Threonine and Lysine Metabolism
Organism: an organism or community that the file does not name
9 reactions and 9 genes.
The model file names no subsystems; reactions are grouped by the subsystem or pathway that their identifiers have in BiGG, VMH, KEGG or MetaCyc, so a group may be only a fragment of its pathway.

- L-Aspartate + ATP ⇌ 4-Phospho-L-aspartate + ADP in the cytosol. Aspartate kinase (EC 2.7.2.4), encoded by NZ_JADNLF010000012_1_43 or NZ_JADNLF010000016_1_49.
- L-Aspartate 4-semialdehyde + NADP+ + Phosphate ⇌ 4-Phospho-L-aspartate + H+ + NADPH in the cytosol. Aspartate-semialdehyde dehydrogenase (EC 1.2.1.11), encoded by NZ_JADNLF010000005_1_77.
- L-Allo-threonine + NADP+ ⇌ L-2-Amino-3-oxobutanoate + H+ + NADPH in the cytosol. L-allo-threonine dehydrogenase (EC 1.1.1.381), encoded by NZ_JADNLF010000018_1_9.
- LL-2,6-Diaminoheptanedioate ⇌ Meso-2,6-Diaminoheptanedioate in the cytosol. Diaminopimelate epimerase (EC 5.1.1.7), encoded by NZ_JADNLF010000009_1_157.
- Meso-2,6-Diaminoheptanedioate + H+ → CO2 + L-Lysine in the cytosol. Diaminopimelate decarboxylase (EC 4.1.1.20), encoded by NZ_JADNLF010000012_1_42.
- L-Homoserine + NADP+ ⇌ L-Aspartate 4-semialdehyde + H+ + NADPH in the cytosol. Homoserine dehydrogenase (NADPH) (EC 1.1.1.3), encoded by NZ_JADNLF010000016_1_49.
- L-Aspartate 4-semialdehyde + Pyruvate → 2,3-Dihydrodipicolinate + H+ + 2 H2O in the cytosol. Dihydrodipicolinate synthase, encoded by NZ_JADNLF010000003_1_33.
- 2-Oxoglutarate + N-Succinyl-LL-2,6-diaminoheptanedioate ⇌ L-Glutamate + N-Succinyl-2-L-amino-6-oxoheptanedioate in the cytosol. Succinyldiaminopimelate transaminase (EC 2.6.1.17), encoded by NZ_JADNLF010000002_1_105.
- H2O + O-Phospho-L-homoserine → Phosphate + L-Threonine in the cytosol. Threonine synthase (EC 4.2.3.1), encoded by NZ_JADNLF010000016_1_51.